Glycolysis / Gluconeogenesis in Bifidobacteriaceae bacterium VN002
Subsystem of 2026097.4 (emmamglass/bacterialvaginosis_interactions), a genome-scale metabolic model of Bifidobacteriaceae bacterium VN002. It holds 17 reactions and 24 genes.
The model file names no subsystems; reactions are grouped by the subsystem or pathway that their identifiers have in BiGG, VMH, KEGG or MetaCyc, so a group may be only a fragment of its pathway.
Gene identifiers with a prefix, such as gvg:HMPREF0421_20056, appear to be sequence matches in KEGG and can belong to other species.

1. 1,6-Diphosphofructose aldolase (rxn38097_c), EC 4.1.2.13
   1,6-di-O-phosphonato-beta-D-fructofuranose <=> Glycerone-phosphate + Glyceraldehyde3-phosphate  (cytosol)
   Genes: gvg:HMPREF0421_20056

2. Triosephosphate Isomerase (rxn33035_c), EC 5.3.1.1
   Glyceraldehyde3-phosphate <=> Glycerone-phosphate  (cytosol)
   Genes: gvg:HMPREF0421_20768

3. 3-phosphoglyceraldehyde dehydrogenase (rxn38113_c), EC 1.2.1.12, 1.2.1.59
   NAD + Phosphate + Glyceraldehyde3-phosphate <=> NADH + H+ + 1,3-Bisphospho-D-glycerate  (cytosol)
   Genes: gvg:HMPREF0421_21168

4. 3-PGK (rxn38257_c), EC 2.7.2.3
   3-Phosphoglycerate + ATP <=> 1,3-Bisphospho-D-glycerate + ADP  (cytosol)
   Genes: gvg:HMPREF0421_20767 or dsd:GD606_04755

5. Phosphoglucomutase (rxn33867_c), EC 5.4.2.2, 5.4.2.5
   Glucose-1-phosphate <=> D-glucose-6-phosphate  (cytosol)
   Genes: gva:HMPREF0424_0298 or stur:STURON_00823

6. Glucose-6-Phosphate Isomerase (rxn34220_c), EC 5.1.3.15, 5.3.1.9
   D-glucose-6-phosphate <=> beta-D-Glucose 6-phosphate  (cytosol)
   Genes: gvh:HMPREF9231_0314 or sniv:SFSGTM_15350

7. Glucose-6-Phosphate Isomerase (rxn33486_c), EC 5.3.1.9
   beta-D-Glucose 6-phosphate <=> D-fructose-6-phosphate  (cytosol)
   Genes: gvh:HMPREF9231_0314 or sniv:SFSGTM_15350

8. Glucokinase (rxn33404_c), EC 2.7.1.1, 2.7.1.2
   beta-D-Glucose + ATP <=> ADP + H+ + beta-D-Glucose 6-phosphate  (cytosol)
   Genes: gvg:HMPREF0421_20174 or gvg:HMPREF0421_20897 or pmo:Pmob_0855

9. 2-Phospho-D-glycerate 2,3-phosphomutase (rxn35234_c), EC 5.4.2.1, 5.4.2.11, 5.4.2.12
   3-Phosphoglycerate <=> 2-Phospho-D-glycerate  (cytosol)
   Genes: bths:CNY62_11350 or gvg:HMPREF0421_20538 or bcho:BcFMB_06125 or mib:UY43_C0001G0586

10. 14-3-2-protein (rxn37953_c), EC 4.2.1.11
   2-Phospho-D-glycerate <=> Phosphoenolpyruvate + H2O  (cytosol)
   Genes: gvg:HMPREF0421_20718

11. ATP:pyruvate 2-O-phosphotransferase (rxn35242_c), EC 2.7.1.40
   ADP + Phosphoenolpyruvate + H+ <=> ATP + Pyruvate  (cytosol)
   Genes: gvg:HMPREF0421_20976

12. pyruvate dehydrogenase E1 component alpha subunit (rxn31361_c), EC 1.2.4.1, 2.2.1.6, 4.1.1.1
   Pyruvate + TPP + H+ => CO2 + 2-Hydroxyethyl-ThPP  (cytosol)
   Genes: gvg:HMPREF0421_20896

13. (S)-Lactate:NAD+ oxidoreductase (rxn34240_c), EC 1.1.1.27
   L-Lactate + NAD <=> NADH + Pyruvate + H+  (cytosol)
   Genes: gvg:HMPREF0421_20527 or gva:HMPREF0424_0663

14. ALCOHOL-DEHYDROG-RXN (rxn38034_c), EC 1.1.1.1, 1.1.1.71
   Ethanol + NAD <=> NADH + H+ + Acetaldehyde  (cytosol)
   Genes: gvh:HMPREF9231_0240 or gvg:HMPREF0421_20841

15. Alpha-D-Glucose-1-Phosphate Phosphohydrolase (rxn15095_c), EC 3.1.3.10
   H2O + Glucose-1-phosphate => Phosphate + ALPHA-D-GLUCOSE  (cytosol)
   Genes: gvh:HMPREF9231_1023

16. ATP:alpha-D-glucose 6-phosphotransferase (rxn38359_c), EC 2.7.1.1, 2.7.1.2
   ATP + ALPHA-D-GLUCOSE <=> ADP + H+ + 6-O-phosphonato-alpha-D-glucopyranose  (cytosol)
   Genes: gvg:HMPREF0421_20174 or gvg:HMPREF0421_20897 or pmo:Pmob_0855

17. RXN-6182 (rxn38399_c), EC 5.3.1.9
   6-O-phosphonato-alpha-D-glucopyranose <=> 6-O-phosphonato-beta-D-fructofuranose  (cytosol)
   Genes: gvh:HMPREF9231_0314 or sniv:SFSGTM_15350